487.3172 (emmamglass/ProbioticsAndWomensHealth): Pentose phosphate pathway
Organism: Neisseria meningitidis
16 reactions and 16 genes.
The model file names no subsystems; reactions are grouped by the subsystem or pathway that their identifiers have in BiGG, VMH, KEGG or MetaCyc, so a group may be only a fragment of its pathway.
Gene identifiers with a prefix, such as nmn:NMCC_1307, appear to be sequence matches in KEGG and can belong to other species.

- NADP + beta-D-Glucose 6-phosphate ⇌ NADPH + 6-phospho-D-glucono-1-5-lactone + H+ in the cytosol. 6-phosphoglucose dehydrogenase (EC 1.1.1.49), encoded by nmn:NMCC_1307.
- H2O + 6-phospho-D-glucono-1-5-lactone ⇌ H+ + 6-Phospho-D-gluconate in the cytosol. 6-Phosphogluconolactonase (EC 3.1.1.31), encoded by nme:NMB1391.
- 6-Phospho-D-gluconate → 2-Dehydro-3-deoxy-D-galactonate 6-phosphate + H2O in the cytosol. 6-Phospho-D-gluconate hydro-lyase(2-dehydro-3-deoxy-6-phospho-D-gluconate-forming) (EC 4.2.1.12), encoded by nmp:NMBB_1546.
- NADP + 6-Phospho-D-gluconate ⇌ NADPH + CO2 + D-Ribulose5-phosphate in the cytosol. Phosphogluconate Dehydrogenase (Decarboxylating) (EC 1.1.1.351, 1.1.1.44), encoded by nmd:NMBG2136_0016.
- ribose-5-phosphate ⇌ D-Ribulose5-phosphate in the cytosol. 5-phosphoribose isomerase (EC 5.3.1.6), encoded by nmd:NMBG2136_1392.
- D-Ribulose5-phosphate ⇌ D-Xylulose5-phosphate in the cytosol. Erythrose-4-Phosphate Epimerase (EC 5.1.3.1), encoded by nmh:NMBH4476_0969.
- D-Xylulose5-phosphate + alpha-D-Ribose 5-phosphate ⇌ Glyceraldehyde3-phosphate + Sedoheptulose7-phosphate in the cytosol. Transketolase (EC 2.2.1.1), encoded by nmn:NMCC_1370.
- D-Xylulose5-phosphate + D-Erythrose4-phosphate ⇌ Glyceraldehyde3-phosphate + 6-O-phosphonato-beta-D-fructofuranose in the cytosol. D-Fructose 6-phosphate:D-glyceraldehyde-3-phosphate glycolaldehyde transferase (EC 2.2.1.1), encoded by nmn:NMCC_1370.
- Glyceraldehyde3-phosphate + Sedoheptulose7-phosphate ⇌ D-fructose-6-phosphate + D-Erythrose4-phosphate in the cytosol. Transaldolase (EC 2.2.1.2), encoded by nmd:NMBG2136_1749.
- 2-Keto-3-deoxy-6-phosphogluconate ⇌ Pyruvate + Glyceraldehyde3-phosphate in the cytosol. 2-Dehydro-3-Deoxy-D-Gluconate-6-Phosphate D-Glyceraldehyde-3-Phosphate-Lyase (EC 4.1.2.-, 4.1.2.14), encoded by nmq:NMBM04240196_0812.
- GLCN + ATP ⇌ ADP + H+ + 6-Phospho-D-gluconate in the cytosol. Gluconokinase (EC 2.7.1.12), encoded by nme:NMB2028.
- Ribose 1-phosphate ⇌ alpha-D-Ribose 5-phosphate in the cytosol. Phosphoglucomutase (EC 5.4.2.2, 5.4.2.7), encoded by salx:SALLE_v1c03860 or nmm:NMBM01240149_1299.
- D-Ribose + ATP ⇌ ADP + H+ + ribose-5-phosphate in the cytosol. Ribokinase (EC 2.7.1.15), encoded by pmr:PMI1528.
- ATP + ribose-5-phosphate ⇌ PRPP + AMP + H+ in the cytosol. 5-phosphoribose pyrophosphorylase (EC 2.7.6.1), encoded by nme:NMB0875.
- deoxyribose-5-phosphate + ADP + H+ ⇌ Thyminose + ATP in the cytosol. Deoxyribokinase (EC 2.7.1.15), encoded by pmr:PMI1528.
- ATP + Glycerate ⇌ ADP + H+ + 2-Phospho-D-glycerate in the cytosol. ATP:(R)-glycerate 2-phosphotransferase (EC 2.7.1.-, 2.7.1.165, 2.7.1.31), encoded by nmm:NMBM01240149_0882 or tni:TVNIR_3182.

Genes: nmn:NMCC_1307, salx:SALLE_v1c03860, nmm:NMBM01240149_1299, nme:NMB0875, nmp:NMBB_1546, nmd:NMBG2136_1392, nmn:NMCC_1370, nmd:NMBG2136_0016, nme:NMB1391, nmd:NMBG2136_1749, nmh:NMBH4476_0969, pmr:PMI1528, nmm:NMBM01240149_0882, tni:TVNIR_3182, nme:NMB2028, nmq:NMBM04240196_0812